Tyrosine, Tryptophan, and Phenylalanine Metabolism in an organism or community that the file does not name
Subsystem of SRR9220395.asm1 (Gibbons-Lab/2021_microbiome_course_data), a genome-scale metabolic model of an organism or community that the file does not name. It holds 25 reactions and 28 genes.
The model file names no subsystems; reactions are grouped by the subsystem or pathway that their identifiers have in BiGG, VMH, KEGG or MetaCyc, so a group may be only a fragment of its pathway.

1. Amidase (AMID2), EC 3.5.1.11, 3.5.1.4
   H2O + 2 Phenylacetamide -> Ammonium + Phenylacetic acid  (cytosol)
   Genes: k141_126_36 or k141_140_22
   KEGG R02540; MetaNetX MNXR95813

2. 3-deoxy-D-arabino-heptulosonate 7-phosphate synthetase (DDPA), EC 2.5.1.54
   D-Erythrose 4-phosphate + H2O + Phosphoenolpyruvate -> 2-Dehydro-3-deoxy-D-arabino-heptonate 7-phosphate + Phosphate  (cytosol)
   Genes: k141_197_28 or k141_37_6
   Rhea 14717, 14718; KEGG R01826; MetaNetX MNXR97218

3. 3-dehydroquinate synthase (DHQS), EC 4.2.3.4
   2-Dehydro-3-deoxy-D-arabino-heptonate 7-phosphate -> 3-Dehydroquinate + Phosphate  (cytosol)
   Genes: k141_197_29
   Rhea 21968, 21969; KEGG R03083; MetaNetX MNXR97447

4. 3-dehydroquinate dehydratase, irreversible (DHQTi), EC 4.2.1.10
   3-Dehydroquinate -> 3-Dehydroshikimate + H2O  (cytosol)
   Genes: k141_141_62 or k141_197_29 or k141_218_5 or k141_29_22
   Rhea 21096, 21097; KEGG R03084; MetaNetX MNXR97449

5. Shikimate dehydrogenase (SHK3Dr), EC 1.1.1.25, 1.1.1.282
   3-Dehydroshikimate + H+ + NADPH <-> NADP+ + Shikimate  (cytosol)
   Genes: k141_197_29 or k141_37_7
   Rhea 17737, 17738; KEGG R02413; MetaNetX MNXR104378

6. Shikimate kinase (SHKK), EC 2.7.1.71
   ATP + Shikimate -> ADP + H+ + Shikimate 5-phosphate  (cytosol)
   Genes: k141_197_29 or k141_197_33
   Rhea 13121, 13122; KEGG R02412; MetaNetX MNXR104379

7. 3-phosphoshikimate 1-carboxyvinyltransferase (PSCVT), EC 2.5.1.19
   Phosphoenolpyruvate + Shikimate 5-phosphate <-> 5-O-(1-Carboxyvinyl)-3-phosphoshikimate + Phosphate  (cytosol)
   Genes: k141_197_29 or k141_197_32
   Rhea 21256, 21257; KEGG R03460; MetaNetX MNXR103226

8. Chorismate synthase (CHORS), EC 4.2.3.5
   5-O-(1-Carboxyvinyl)-3-phosphoshikimate -> Chorismate + Phosphate  (cytosol)
   Genes: k141_197_30
   Rhea 21020, 21021; KEGG R01714; MetaNetX MNXR96709

9. Anthranilate synthase (ANS), EC 4.1.3.27
   Chorismate + L-Glutamine -> Anthranilate + L-Glutamate + H+ + Pyruvate  (cytosol)
   Genes: k141_176_21 or k141_176_22 or k141_176_23 or (k141_176_20 and k141_176_23) or (k141_176_21 and k141_176_23) or (k141_176_22 and k141_176_23)
   Rhea 21732, 21733; KEGG R00986; MetaNetX MNXR95843

10. Anthranilate phosphoribosyltransferase (ANPRT), EC 2.4.2.18
   Anthranilate + 5-Phospho-alpha-D-ribose 1-diphosphate -> Diphosphate + N-(5-Phospho-D-ribosyl)anthranilate  (cytosol)
   Genes: k141_176_21 or k141_176_23
   Rhea 11768, 11769; KEGG R01073; MetaNetX MNXR95842

11. Phosphoribosylanthranilate isomerase (irreversible) (PRAIi), EC 5.3.1.24
   N-(5-Phospho-D-ribosyl)anthranilate -> 1-(2-Carboxyphenylamino)-1-deoxy-D-ribulose 5-phosphate  (cytosol)
   Genes: k141_176_19 or k141_176_20
   Rhea 21540, 21541; KEGG R03509; MetaNetX MNXR103156

12. Indole-3-glycerol-phosphate synthase (IGPS), EC 4.1.1.48
   1-(2-Carboxyphenylamino)-1-deoxy-D-ribulose 5-phosphate + H+ -> C'-(3-Indolyl)-glycerol 3-phosphate + CO2 + H2O  (cytosol)
   Genes: k141_176_20
   Rhea 23476, 23477; KEGG R03508; MetaNetX MNXR100814

13. Tryptophan synthase (indoleglycerol phosphate) (TRPS1), EC 4.2.1.20
   C'-(3-Indolyl)-glycerol 3-phosphate + L-Serine -> Glyceraldehyde 3-phosphate + H2O + L-Tryptophan  (cytosol)
   Genes: k141_176_17 or k141_176_18 or (k141_176_17 and k141_176_18)
   Rhea 10532, 10533; KEGG R02722; MetaNetX MNXR104343

14. Tryptophan synthase (indoleglycerol phosphate) (TRPS3), EC 4.1.2.8, 4.2.1.20
   C'-(3-Indolyl)-glycerol 3-phosphate -> Glyceraldehyde 3-phosphate + Indole  (cytosol)
   Genes: k141_176_17 or k141_176_18 or (k141_176_17 and k141_176_18)
   Rhea 14081, 14082; KEGG R02340; MetaNetX MNXR99889

15. Tryptophan synthase (indole) (TRPS2), EC 4.2.1.122, 4.2.1.20
   Indole + L-Serine -> H2O + L-Tryptophan  (cytosol)
   Genes: k141_176_18 or (k141_176_17 and k141_176_18)
   Rhea 26434, 26435; KEGG R00674; MetaNetX MNXR104946

16. Phenylalanine transaminase (PHETA1), EC 2.6.1.1, 2.6.1.5, 2.6.1.57, 2.6.1.9
   2-Oxoglutarate + L-Phenylalanine <-> L-Glutamate + Phenylpyruvate  (cytosol)
   Genes: k141_123_16 or k141_14_29 or k141_166_65 or k141_197_15 or k141_50_57 or k141_50_96
   Rhea 25152, 25153; KEGG R00694; MetaNetX MNXR126234

17. Tyrosine transaminase (TYRTA), EC 2.6.1.1, 2.6.1.5, 2.6.1.57, 2.6.1.9
   2-Oxoglutarate + L-Tyrosine <-> 3-(4-Hydroxyphenyl)pyruvate + L-Glutamate  (cytosol)
   Genes: k141_123_16 or k141_14_29 or k141_166_65 or k141_197_15 or k141_50_57 or k141_50_96
   Rhea 15093, 15094; KEGG R00734; MetaNetX MNXR105000

18. Tyrosine transaminase  irreversible (TYRTAi), EC 2.6.1.1, 2.6.1.5, 2.6.1.57, 2.6.1.9
   3-(4-Hydroxyphenyl)pyruvate + L-Glutamate -> 2-Oxoglutarate + L-Tyrosine  (cytosol)
   Genes: k141_14_29
   Rhea 15093, 15094; KEGG R00734; MetaNetX MNXR105000

19. Chorismate mutase (CHORM), EC 5.4.99.5
   Chorismate -> Prephenate  (cytosol)
   Genes: k141_197_28 or k141_197_34 or k141_37_6 or k141_71_36
   Rhea 13897, 13898; KEGG R01715; MetaNetX MNXR96708

20. Prephenate dehydrogenase (PPND), EC 1.3.1.12
   NAD+ + Prephenate -> 3-(4-Hydroxyphenyl)pyruvate + CO2 + NADH  (cytosol)
   Genes: k141_197_31 or k141_197_32
   Rhea 13869, 13870; KEGG R01728; MetaNetX MNXR103121

21. Prephenate dehydrogenase  NADP (PPND2), EC 1.3.1.13
   NADP+ + Prephenate -> 3-(4-Hydroxyphenyl)pyruvate + CO2 + NADPH  (cytosol)
   Genes: k141_197_31
   Rhea 21640, 21641; KEGG R01730; MetaNetX MNXR103122

22. Prephenate dehydratase (PPNDH), EC 4.2.1.51, 4.2.1.91
   H+ + Prephenate -> CO2 + H2O + Phenylpyruvate  (cytosol)
   Genes: k141_197_34 or k141_71_36
   Rhea 21648, 21649; KEGG R01373; MetaNetX MNXR126086

23. Indole 3 pyruvate decarboxylase (INDPYRD), EC 4.1.1.43, 4.1.1.74
   H+ + Indolepyruvate <-> CO2 + Indole 3 acetaldehyde  (cytosol)
   Rhea 18017, 18018; KEGG R01974; MetaNetX MNXR100837

24. Quinate dehydrogenase (QUINDH), EC 1.1.1.24, 1.1.1.282
   NAD+ + Quinate -> 3-Dehydroquinate + H+ + NADH  (cytosol)
   Genes: k141_37_7
   Rhea 22364, 22365; KEGG R01872; MetaNetX MNXR103398

25. Quinate dehydrogenase (NADP) (QUINDHyi)
   NADP+ + Quinate -> 3-Dehydroquinate + H+ + NADPH  (cytosol)
   Genes: k141_37_7

Genes: k141_126_36, k141_140_22, k141_176_21, k141_176_23, k141_176_22, k141_176_20, k141_197_28, k141_197_34, k141_37_6, k141_71_36, k141_197_30, k141_197_29, k141_141_62, k141_218_5, k141_29_22, k141_123_16, k141_14_29, k141_166_65, k141_197_15, k141_50_57, k141_50_96, k141_197_31, k141_197_32, k141_176_19, k141_37_7, k141_197_33, k141_176_17, k141_176_18